One subsystem of Bdivergens1802A (maureencarey/paradigm), a genome-scale metabolic model of an organism or community that the file does not name: 3 reactions and 2 genes.
The model file names no subsystems; reactions are grouped by the subsystem or pathway that their identifiers have in BiGG, VMH, KEGG or MetaCyc, so a group may be only a fragment of its pathway.

1. Decaprenyl synthase, EC 2.5.1.91
   Farnesyl diphosphate + 7 Isopentenyl diphosphate => All trans Decaprenyl diphosphate + 7 Diphosphate  (cytoplasm)
   Genes: Bdiv_019050-t42_1-p1

2. Undecaprenyl-diphosphate synthase
   All trans Decaprenyl diphosphate + Isopentenyl diphosphate => Diphosphate + Undecaprenyl diphosphate  (cytoplasm)
   Genes: Bdiv_019050-t42_1-p1

3. 2C-methyl-D-erythritol 2,4 cyclodiphosphate dehydratase
   2-C-methyl-D-erythritol 2,4-cyclodiphosphate + H+ => 1-hydroxy-2-methyl-2-(E)-butenyl 4-diphosphate + H2O  (cytoplasm)
   Genes: Bdiv_004850-t42_1-p1

Subsystem: Polyprenyl Metabolism